A KEGG organism pathway
Organism: Candidatus Brocadia sp. Ega_18-Q3-R5-49_MAXAC.112v2 (Prokaryotes > Bacteria > Planctomycetota > Brocadia) (part 2 of 2)
Genes are placed on KEGG's reference pathway by orthology. The organism may not use every step.

Further reactions:
  trans,trans-Farnesyl diphosphate <=> di-trans,poly-cis-Undecaprenyl diphosphate. trans,trans-Farnesyl diphosphate + 8 Isopentenyl diphosphate <=> di-trans,poly-cis-Undecaprenyl diphosphate + 8 Diphosphate (R06447, EC 2.5.1.31). Catalysed by undecaprenyl diphosphate synthase: IPI25_03265.
  trans,trans-Farnesyl diphosphate <=> all-trans-Octaprenyl diphosphate. trans,trans-Farnesyl diphosphate + 5 Isopentenyl diphosphate <=> all-trans-Octaprenyl diphosphate + 5 Diphosphate (R09248, EC 2.5.1.90). Catalysed by octaprenyl-diphosphate synthase: IPI25_06445.
  S-Farnesyl protein <=> Protein C-terminal S-farnesyl-L-cysteine. S-Farnesyl protein + H2O <=> Protein C-terminal S-farnesyl-L-cysteine + Peptide (R09845, EC 3.4.24.84). Catalysed by STE24 endopeptidase: IPI25_08590.
  Acyl-carrier protein + Malonyl-CoA <=> Malonyl-[acyl-carrier protein]. Malonyl-CoA + Acyl-carrier protein <=> CoA + Malonyl-[acyl-carrier protein] (R01626, EC 2.3.1.39). Catalysed by [acyl-carrier-protein] S-malonyltransferase: fabD (IPI25_13590).
  Acetyl-CoA <=> Malonyl-CoA. ATP + Acetyl-CoA + HCO3- <=> ADP + Orthophosphate + Malonyl-CoA (R00742, EC 6.4.1.2). Catalysed by acetyl-CoA carboxylase, biotin carboxylase subunit: accC (IPI25_02745); acetyl-CoA carboxylase carboxyl transferase subunit alpha: IPI25_10045; acetyl-CoA carboxylase carboxyl transferase subunit beta: IPI25_13295; acetyl-CoA carboxylase biotin carboxyl carrier protein: accB (IPI25_02740).
  Acetate <=> Acetyl-CoA. ATP + Acetate + CoA <=> AMP + Diphosphate + Acetyl-CoA (R00235, EC 6.2.1.1). Catalysed by acetyl-CoA synthetase: acsA (IPI25_07745).
  Malonyl-CoA <=> Dodecanoyl-[acyl-carrier protein]. Malonyl-CoA + Acetyl-CoA <=> Dodecanoyl-[acyl-carrier protein] (R11671). Catalysed by 3-oxoacyl-[acyl-carrier protein] reductase: fabG (IPI25_04005); [acyl-carrier-protein] S-malonyltransferase: fabD.
  L-Aspartate <=> Oxaloacetate. L-Aspartate + 2-Oxoglutarate <=> Oxaloacetate + L-Glutamate (R00355, EC 2.6.1.1). Catalysed by aspartate aminotransferase: IPI25_06955, IPI25_12640.
  Oxaloacetate <=> Phosphoenolpyruvate. ATP + Oxaloacetate <=> ADP + Phosphoenolpyruvate + CO2 (R00341, EC 4.1.1.49). Catalysed by phosphoenolpyruvate carboxykinase (ATP): IPI25_02085.
  Pyruvate <=> Phosphoenolpyruvate. ATP + Pyruvate <=> ADP + Phosphoenolpyruvate (R00200, EC 2.7.1.40). Catalysed by pyruvate kinase: pyk (IPI25_01165).
  Pyruvate <=> Acetyl-CoA. Pyruvate + CoA + NAD+ <=> Acetyl-CoA + CO2 + NADH + H+ (R00209, EC 1.2.1.104). Catalysed by dihydrolipoyl dehydrogenase: IPI25_05765.
  Pyruvate <=> Acetyl-CoA. 2 Reduced ferredoxin + Acetyl-CoA + CO2 + 2 H+ <=> 2 Oxidized ferredoxin + Pyruvate + CoA (R01196, EC 1.2.7.1, 1.2.7.11). Catalysed by pyruvate ferredoxin oxidoreductase alpha subunit: IPI25_13970; pyruvate ferredoxin oxidoreductase beta subunit: IPI25_13965; pyruvate ferredoxin oxidoreductase gamma subunit: IPI25_11140; 2-oxoglutarate/2-oxoacid ferredoxin oxidoreductase subunit alpha: IPI25_08440; 2-oxoglutarate/2-oxoacid ferredoxin oxidoreductase subunit beta: IPI25_08445, IPI25_10675; pyruvate-ferredoxin/flavodoxin oxidoreductase: nifJ (IPI25_12615).
  4-Coumarate <=> 4-Hydroxystyrene. 4-Coumarate <=> 4-Hydroxystyrene + CO2 (R02952, EC 4.1.1.102). Catalysed by flavin prenyltransferase: IPI25_07445.
  L-Tyrosine <=> 3-(4-Hydroxyphenyl)pyruvate. L-Tyrosine + 2-Oxoglutarate <=> 3-(4-Hydroxyphenyl)pyruvate + L-Glutamate (R00734, EC 2.6.1.1, 2.6.1.9). Catalysed by aspartate aminotransferase: IPI25_06955, IPI25_12640; histidinol-phosphate aminotransferase: hisC.
  Dimethylallyl diphosphate <=> tRNA containing 6-isopentenyladenosine. Dimethylallyl diphosphate + tRNA adenine <=> Diphosphate + tRNA containing 6-isopentenyladenosine (R01122, EC 2.5.1.75). Catalysed by tRNA dimethylallyltransferase: miaA (IPI25_11410).
  Chorismate <=> 3-[(1-Carboxyvinyl)oxy]benzoate. Chorismate <=> 3-[(1-Carboxyvinyl)oxy]benzoate + H2O (R10666, EC 4.2.1.151). Catalysed by chorismate dehydratase: IPI25_05505.
  Dehypoxanthine futalosine <=> Cyclic dehypoxanthine futalosine. Dehypoxanthine futalosine + S-Adenosyl-L-methionine <=> Cyclic dehypoxanthine futalosine + 5'-Deoxyadenosine + L-Methionine (R08588, EC 1.21.98.1). Catalysed by cyclic dehypoxanthinyl futalosine synthase: mqnC (IPI25_05500).
  Cyclic dehypoxanthine futalosine <=> 1,4-Dihydroxy-6-naphthoate. Cyclic dehypoxanthine futalosine <=> 1,4-Dihydroxy-6-naphthoate + Glycerone (R08589, EC 4.1.99.29). Catalysed by 5,8-dihydroxy-2-naphthoate synthase: IPI25_08955.
  Menaquinone <=> Menaquinol. Menaquinone + H+ + NADH <=> Menaquinol + NAD+ (R02964, EC 1.6.5.2). Catalysed by NAD(P)H dehydrogenase (quinone): wrbA (IPI25_08605).
  6-Amino-6-deoxyfutalosine <=> Futalosine. 6-Amino-6-deoxyfutalosine + H2O <=> Futalosine + Ammonia (R10695, EC 3.5.4.40). Catalysed by aminodeoxyfutalosine deaminase: IPI25_09205.
  Futalosine <=> Dehypoxanthine futalosine. Futalosine + H2O <=> Dehypoxanthine futalosine + Hypoxanthine (R08587, EC 3.2.2.26). Catalysed by futalosine hydrolase: mqnB (IPI25_08950).
  Phylloquinol <=> Phylloquinone. Phylloquinone + NADH + H+ <=> Phylloquinol + NAD+ (R03816, EC 1.6.5.2). Catalysed by NAD(P)H dehydrogenase (quinone): wrbA.
  L-Valine <=> 3-Methyl-2-oxobutanoic acid. L-Valine + H2O + NAD+ <=> 3-Methyl-2-oxobutanoic acid + Ammonia + NADH + H+ (R01434, EC 1.4.1.9). Catalysed by leucine dehydrogenase: IPI25_03540.
  L-Isoleucine <=> (S)-3-Methyl-2-oxopentanoic acid. L-Isoleucine + NAD+ + H2O <=> (S)-3-Methyl-2-oxopentanoic acid + Ammonia + NADH + H+ (R02196, EC 1.4.1.9). Catalysed by leucine dehydrogenase: IPI25_03540.
  2-Oxoglutarate <=> Succinyl-CoA. 2 Reduced ferredoxin + Succinyl-CoA + CO2 + 2 H+ <=> 2 Oxidized ferredoxin + 2-Oxoglutarate + CoA (R01197, EC 1.2.7.11, 1.2.7.3). Catalysed by 2-oxoglutarate/2-oxoacid ferredoxin oxidoreductase subunit alpha: IPI25_08440; 2-oxoglutarate/2-oxoacid ferredoxin oxidoreductase subunit beta: IPI25_08445, IPI25_10675; 2-oxoglutarate ferredoxin oxidoreductase subunit delta: IPI25_08435, IPI25_10685; 2-oxoglutarate ferredoxin oxidoreductase subunit gamma: IPI25_10450, IPI25_10670.
  2-Oxoglutarate <=> Succinyl-CoA. 2-Oxoglutarate + CoA + NAD+ <=> Succinyl-CoA + CO2 + NADH + H+ (R08549, EC 1.2.1.105). Catalysed by dihydrolipoyl dehydrogenase: IPI25_05765.
  L-Glutamate <=> 2-Oxoglutarate. 2 L-Glutamate + NADP+ <=> L-Glutamine + 2-Oxoglutarate + NADPH + H+ (R00114, EC 1.4.1.13). Catalysed by glutamate synthase (NADPH) small chain: IPI25_10625.
  L-Glutamate <=> L-Glutamyl 5-phosphate. ATP + L-Glutamate <=> ADP + L-Glutamyl 5-phosphate (R00239, EC 2.7.2.11). Catalysed by glutamate 5-kinase: proB (IPI25_09735).
  L-Glutamate <=> N-Acetyl-L-glutamate. Acetyl-CoA + L-Glutamate <=> CoA + N-Acetyl-L-glutamate (R00259, EC 2.3.1.1). Catalysed by amino-acid N-acetyltransferase: IPI25_03205; glutamate N-acetyltransferase / amino-acid N-acetyltransferase: argJ (IPI25_11345).
  N-Acetyl-L-glutamate <=> N-Acetyl-L-glutamate 5-phosphate. ATP + N-Acetyl-L-glutamate <=> ADP + N-Acetyl-L-glutamate 5-phosphate (R02649, EC 2.7.2.8). Catalysed by acetylglutamate kinase: argB (IPI25_13940).
  3-Phospho-D-glycerate <=> 3-Phospho-D-glyceroyl phosphate. ATP + 3-Phospho-D-glycerate <=> ADP + 3-Phospho-D-glyceroyl phosphate (R01512, EC 2.7.2.3). Catalysed by phosphoglycerate kinase: pgk (IPI25_13285).
  3-Phospho-D-glycerate <=> 3-Phosphonooxypyruvate. 3-Phospho-D-glycerate + NAD+ <=> 3-Phosphonooxypyruvate + NADH + H+ (R01513, EC 1.1.1.95). Catalysed by D-3-phosphoglycerate dehydrogenase / 2-oxoglutarate reductase: IPI25_12805.
  L-Serine <=> O-Phospho-L-serine. O-Phospho-L-serine + H2O <=> L-Serine + Orthophosphate (R00582, EC 3.1.3.3). Catalysed by phosphoserine phosphatase: IPI25_07140.
  2-(2'-Methylthio)ethylmalic acid <=> 3-(2'-Methylthio)ethylmalic acid (R08620, EC 4.2.1.170). Catalysed by 3-isopropylmalate/(R)-2-methylmalate dehydratase large subunit: leuC.
  2-Oxo-5-methylthiopentanoic acid <=> Homomethionine. 2-Oxo-5-methylthiopentanoic acid + L-Amino acid <=> Homomethionine + 2-Oxo acid (R08622, EC 2.6.1.-). Catalysed by branched-chain amino acid aminotransferase: ilvE, pabC.
  L-Homocysteine <=> L-Methionine. 5-Methyltetrahydropteroyltri-L-glutamate + L-Homocysteine <=> Tetrahydropteroyltri-L-glutamate + L-Methionine (R04405, EC 2.1.1.14). Catalysed by 5-methyltetrahydropteroyltriglutamate--homocysteine methyltransferase: IPI25_14220.
  2-Phospho-D-glycerate <=> Phosphoenolpyruvate. 2-Phospho-D-glycerate <=> Phosphoenolpyruvate + H2O (R00658, EC 4.2.1.11). Catalysed by enolase 1/2/3: eno (IPI25_06750).
  2-Phospho-D-glycerate <=> 3-Phospho-D-glycerate (R01518, EC 5.4.2.11, 5.4.2.12). Catalysed by 2,3-bisphosphoglycerate-dependent phosphoglycerate mutase: gpmA (IPI25_09540); 2,3-bisphosphoglycerate-independent phosphoglycerate mutase: IPI25_00465.
  Ammonia <=> L-Glutamine. L-Glutamine + H2O <=> L-Glutamate + Ammonia (R00256, EC 3.5.1.2, 6.3.5.5). Catalysed by carbamoyl-phosphate synthase large subunit: carB; carbamoyl-phosphate synthase small subunit: carA; phosphoribosylformylglycinamidine synthase subunit PurQ / glutaminase: purQ (IPI25_07705).
  L-Proline <=> (S)-1-Pyrroline-5-carboxylate. L-Proline + NAD+ <=> (S)-1-Pyrroline-5-carboxylate + NADH + H+ (R01248, EC 1.5.1.2). Catalysed by pyrroline-5-carboxylate reductase: proC (IPI25_06735).
  L-Proline <=> (S)-1-Pyrroline-5-carboxylate. L-Proline + NADP+ <=> (S)-1-Pyrroline-5-carboxylate + NADPH + H+ (R01251, EC 1.5.1.2). Catalysed by pyrroline-5-carboxylate reductase: proC.
  ADP <=> ATP. ATP + H2O <=> ADP + Orthophosphate (R00086, EC 3.6.1.15). Catalysed by nucleoside-triphosphatase: IPI25_07860.
  CDP-diacylglycerol <=> Phosphatidylserine. CDP-diacylglycerol + L-Serine <=> CMP + Phosphatidylserine (R01800, EC 2.7.8.8). Catalysed by CDP-diacylglycerol---serine O-phosphatidyltransferase: pssA (IPI25_10010).
  Phosphatidylserine <=> Phosphatidylethanolamine. Phosphatidylserine <=> Phosphatidylethanolamine + CO2 (R02055, EC 4.1.1.65). Catalysed by phosphatidylserine decarboxylase: IPI25_03630.
  Phosphatidate <=> CDP-diacylglycerol. CTP + Phosphatidate <=> Diphosphate + CDP-diacylglycerol (R01799, EC 2.7.7.41). Catalysed by phosphatidate cytidylyltransferase: IPI25_03260.
  Phosphatidate <=> 1-Acyl-sn-glycerol 3-phosphate. Phosphatidate + CoA <=> 1-Acyl-sn-glycerol 3-phosphate + Acyl-CoA (R02241, EC 2.3.1.51). Catalysed by 1-acyl-sn-glycerol-3-phosphate acyltransferase: IPI25_05420, IPI25_08645.
  Phosphatidylethanolamine <=> Phosphatidyl-N-methylethanolamine. S-Adenosyl-L-methionine + Phosphatidylethanolamine <=> S-Adenosyl-L-homocysteine + Phosphatidyl-N-methylethanolamine (R02056, EC 2.1.1.17). Catalysed by phosphatidylethanolamine/phosphatidyl-N-methylethanolamine N-methyltransferase: IPI25_09485.
  Phosphatidyl-N-methylethanolamine <=> Phosphatidyl-N-dimethylethanolamine. S-Adenosyl-L-methionine + Phosphatidyl-N-methylethanolamine <=> S-Adenosyl-L-homocysteine + Phosphatidyl-N-dimethylethanolamine (R03424, EC 2.1.1.71). Catalysed by phosphatidylethanolamine/phosphatidyl-N-methylethanolamine N-methyltransferase: IPI25_09485.
  Phosphatidyl-N-dimethylethanolamine <=> Phosphatidylcholine. S-Adenosyl-L-methionine + Phosphatidyl-N-dimethylethanolamine <=> S-Adenosyl-L-homocysteine + Phosphatidylcholine (R01320, EC 2.1.1.71). Catalysed by phosphatidylethanolamine/phosphatidyl-N-methylethanolamine N-methyltransferase: IPI25_09485.
  ADP <=> ATP. ATP + NDP <=> ADP + Nucleoside triphosphate (R00331, EC 2.7.4.6). Catalysed by nucleoside-diphosphate kinase: ndk (IPI25_00730).
  L-Glutamate 5-semialdehyde <=> L-Glutamyl 5-phosphate. L-Glutamate 5-semialdehyde + Orthophosphate + NADP+ <=> L-Glutamyl 5-phosphate + NADPH + H+ (R03313, EC 1.2.1.41). Catalysed by glutamate-5-semialdehyde dehydrogenase: IPI25_06760.
  N-Acetyl-L-glutamate 5-semialdehyde <=> N-Acetyl-L-glutamate 5-phosphate. N-Acetyl-L-glutamate 5-semialdehyde + Orthophosphate + NADP+ <=> N-Acetyl-L-glutamate 5-phosphate + NADPH + H+ (R03443, EC 1.2.1.38). Catalysed by N-acetyl-gamma-glutamyl-phosphate reductase: IPI25_08040.
  sn-Glycerol 3-phosphate <=> Glycerone phosphate. sn-Glycerol 3-phosphate + NAD+ <=> Glycerone phosphate + NADH + H+ (R00842, EC 1.1.1.94). Catalysed by glycerol-3-phosphate dehydrogenase (NAD(P)+): IPI25_11595.
  sn-Glycerol 3-phosphate <=> Glycerone phosphate. sn-Glycerol 3-phosphate + NADP+ <=> Glycerone phosphate + NADPH + H+ (R00844, EC 1.1.1.94). Catalysed by glycerol-3-phosphate dehydrogenase (NAD(P)+): IPI25_11595.
  sn-Glycerol 3-phosphate <=> 1-Acyl-sn-glycerol 3-phosphate. Acyl phosphate + sn-Glycerol 3-phosphate <=> 1-Acyl-sn-glycerol 3-phosphate + Orthophosphate (R12241, EC 2.3.1.275). Catalysed by acyl phosphate:glycerol-3-phosphate acyltransferase: plsY (IPI25_06430).
  D-Ribulose 5-phosphate <=> D-Xylulose 5-phosphate (R01529, EC 5.1.3.1). Catalysed by ribulose-phosphate 3-epimerase: rpe (IPI25_13290).
  2-Polyprenyl-6-methoxy-1,4-benzoquinone <=> 2-Polyprenyl-3-methyl-6-methoxy-1,4-benzoquinone. 2-Polyprenyl-6-methoxy-1,4-benzoquinone + S-Adenosyl-L-methionine <=> 2-Polyprenyl-3-methyl-6-methoxy-1,4-benzoquinone + S-Adenosyl-L-homocysteine (R08774). Catalysed by demethylmenaquinone methyltransferase / 2-methoxy-6-polyprenyl-1,4-benzoquinol methylase: ubiE.
  D-Fructose 6-phosphate <=> D-Fructose 1,6-bisphosphate. ATP + D-Fructose 6-phosphate <=> ADP + D-Fructose 1,6-bisphosphate (R00756, EC 2.7.1.11). Catalysed by ATP-dependent phosphofructokinase / diphosphate-dependent phosphofructokinase: IPI25_14035.
  D-Fructose 1,6-bisphosphate <=> Glycerone phosphate + D-Glyceraldehyde 3-phosphate (R01068, EC 4.1.2.13). Catalysed by fructose-bisphosphate aldolase, class II: fba (IPI25_11960).
  D-Glyceraldehyde 3-phosphate <=> 3-Phospho-D-glyceroyl phosphate. D-Glyceraldehyde 3-phosphate + Orthophosphate + NAD+ <=> 3-Phospho-D-glyceroyl phosphate + NADH + H+ (R01061, EC 1.2.1.12). Catalysed by glyceraldehyde 3-phosphate dehydrogenase (phosphorylating): gap (IPI25_13280).
  D-Glyceraldehyde 3-phosphate + D-Fructose 6-phosphate <=> D-Erythrose 4-phosphate + D-Xylulose 5-phosphate. D-Fructose 6-phosphate + D-Glyceraldehyde 3-phosphate <=> D-Erythrose 4-phosphate + D-Xylulose 5-phosphate (R01067, EC 2.2.1.1). Catalysed by transketolase: tkt (IPI25_06730), IPI25_07235, IPI25_07240.
  D-Glyceraldehyde 3-phosphate + Sedoheptulose 7-phosphate <=> D-Xylulose 5-phosphate + D-Ribose 5-phosphate. Sedoheptulose 7-phosphate + D-Glyceraldehyde 3-phosphate <=> D-Ribose 5-phosphate + D-Xylulose 5-phosphate (R01641, EC 2.2.1.1). Catalysed by transketolase: tkt, IPI25_07235, IPI25_07240.
  D-Ribose 5-phosphate <=> 5-Phospho-alpha-D-ribose 1-diphosphate. ATP + D-Ribose 5-phosphate <=> AMP + 5-Phospho-alpha-D-ribose 1-diphosphate (R01049, EC 2.7.6.1). Catalysed by ribose-phosphate pyrophosphokinase: IPI25_12745.
  D-Ribose 5-phosphate <=> D-Ribulose 5-phosphate (R01056, EC 5.3.1.6). Catalysed by ribose 5-phosphate isomerase B: rpiB (IPI25_08750).
  D-Glyceraldehyde 3-phosphate + Sedoheptulose 7-phosphate <=> D-Erythrose 4-phosphate + D-Fructose 6-phosphate. Sedoheptulose 7-phosphate + D-Glyceraldehyde 3-phosphate <=> D-Erythrose 4-phosphate + D-Fructose 6-phosphate (R08575, EC 2.2.1.2). Catalysed by transaldolase: fsa (IPI25_06700); transaldolase / glucose-6-phosphate isomerase: IPI25_11980.
  D-Fructose 6-phosphate <=> D-Fructose 1,6-bisphosphate. D-Fructose 1,6-bisphosphate + H2O <=> D-Fructose 6-phosphate + Orthophosphate (R00762, EC 3.1.3.11). Catalysed by fructose-1,6-bisphosphatase I: fbp (IPI25_09290).
  D-Fructose 6-phosphate <=> D-Fructose 1,6-bisphosphate. Diphosphate + D-Fructose 6-phosphate <=> Orthophosphate + D-Fructose 1,6-bisphosphate (R00764, EC 2.7.1.90). Catalysed by ATP-dependent phosphofructokinase / diphosphate-dependent phosphofructokinase: IPI25_14035.
  2-Oxoadipate <=> Glutaryl-CoA. 2-Oxoadipate + CoA + NAD+ <=> Glutaryl-CoA + CO2 + NADH + H+ (R01933, EC 1.2.1.-). Catalysed by dihydrolipoyl dehydrogenase: IPI25_05765.
  Indole <=> L-Tryptophan. L-Serine + Indole <=> L-Tryptophan + H2O (R00674, EC 4.2.1.20). Catalysed by tryptophan synthase alpha chain: IPI25_10090; tryptophan synthase beta chain: trpB.
  L-Arginine <=> Agmatine. L-Arginine <=> Agmatine + CO2 (R00566, EC 4.1.1.19). Catalysed by arginine decarboxylase: IPI25_11340.
  N1-(3-Aminopropyl)agmatine <=> Spermidine. N1-(3-Aminopropyl)agmatine + H2O <=> Spermidine + Urea (R10347, EC 3.5.3.24). Catalysed by N1-aminopropylagmatine ureohydrolase: speB (IPI25_04960).
  Prephenate <=> 3-(4-Hydroxyphenyl)pyruvate. Prephenate + NAD+ <=> 3-(4-Hydroxyphenyl)pyruvate + CO2 + NADH + H+ (R01728, EC 1.3.1.12). Catalysed by prephenate dehydrogenase: IPI25_09970.
  Isocitrate <=> Oxalosuccinate. Isocitrate + NADP+ <=> Oxalosuccinate + NADPH + H+ (R01899, EC 1.1.1.42). Catalysed by isocitrate dehydrogenase: icd (IPI25_14515).
  Oxalosuccinate <=> 2-Oxoglutarate. Oxalosuccinate <=> 2-Oxoglutarate + CO2 (R00268, EC 1.1.1.42). Catalysed by isocitrate dehydrogenase: icd.
  (S)-Malate <=> Fumarate. (S)-Malate <=> Fumarate + H2O (R01082, EC 4.2.1.2). Catalysed by fumarate hydratase subunit beta: IPI25_10460.
  alpha-D-Glucose 6-phosphate <=> beta-D-Glucose 6-phosphate (R02739, EC 5.3.1.9). Catalysed by glucose-6-phosphate isomerase: pgi (IPI25_11965); transaldolase / glucose-6-phosphate isomerase: IPI25_11980.
  beta-D-Glucose 6-phosphate <=> D-Glucono-1,5-lactone 6-phosphate. beta-D-Glucose 6-phosphate + NADP+ <=> D-Glucono-1,5-lactone 6-phosphate + NADPH + H+ (R02736, EC 1.1.1.363, 1.1.1.49). Catalysed by glucose-6-phosphate 1-dehydrogenase: IPI25_09110.
  D-Glucono-1,5-lactone 6-phosphate <=> 6-Phospho-D-gluconate. D-Glucono-1,5-lactone 6-phosphate + H2O <=> 6-Phospho-D-gluconate (R02035, EC 3.1.1.31). Catalysed by 6-phosphogluconolactonase: pgl (IPI25_09115).
  6-Phospho-D-gluconate <=> D-Ribulose 5-phosphate. 6-Phospho-D-gluconate + NADP+ <=> D-Ribulose 5-phosphate + CO2 + NADPH + H+ (R01528, EC 1.1.1.44). Catalysed by 6-phosphogluconate dehydrogenase: gnd (IPI25_09030).
  6-Phospho-D-gluconate <=> D-Ribulose 5-phosphate. 6-Phospho-D-gluconate + NAD+ <=> D-Ribulose 5-phosphate + CO2 + NADH + H+ (R10221, EC 1.1.1.343). Catalysed by 6-phosphogluconate dehydrogenase: gnd.
  beta-D-Glucose 6-phosphate <=> D-Glucono-1,5-lactone 6-phosphate. beta-D-Glucose 6-phosphate + NAD+ <=> D-Glucono-1,5-lactone 6-phosphate + NADH + H+ (R10907, EC 1.1.1.363). Catalysed by glucose-6-phosphate 1-dehydrogenase: IPI25_09110.
  alpha-D-Glucose 6-phosphate <=> beta-D-Fructose 6-phosphate (R02740, EC 5.3.1.9). Catalysed by glucose-6-phosphate isomerase: pgi; transaldolase / glucose-6-phosphate isomerase: IPI25_11980.
  alpha-D-Glucose 6-phosphate <=> D-Fructose 6-phosphate (R13199, EC 5.3.1.9). Catalysed by glucose-6-phosphate isomerase: pgi; transaldolase / glucose-6-phosphate isomerase: IPI25_11980.
  D-Glucose 6-phosphate <=> D-Glucose. ATP + D-Glucose <=> ADP + D-Glucose 6-phosphate (R00299, EC 2.7.1.2). Catalysed by glucokinase: IPI25_11145.
  D-Glucose 6-phosphate <=> D-Fructose 6-phosphate (R00771, EC 5.3.1.9). Catalysed by glucose-6-phosphate isomerase: pgi; transaldolase / glucose-6-phosphate isomerase: IPI25_11980.
  1D-myo-Inositol 3-phosphate <=> myo-Inositol. 1D-myo-Inositol 3-phosphate + H2O <=> myo-Inositol + Orthophosphate (R01187, EC 3.1.3.25). Catalysed by myo-inositol-1(or 4)-monophosphatase: IPI25_02390.
  Starch <=> D-Glucose 1-phosphate. Starch + Orthophosphate <=> Amylose + D-Glucose 1-phosphate (R02111, EC 2.4.1.1). Catalysed by glycogen phosphorylase: glgP (IPI25_05755), IPI25_11935, IPI25_11970; 4-alpha-glucanotransferase: malQ (IPI25_06310).
  Starch <=> Maltose + Dextrin. Starch <=> Dextrin + Maltose (R02112, EC 3.2.1.1). Catalysed by alpha-amylase: IPI25_00075.
  Maltodextrin <=> Maltose. Maltodextrin + H2O <=> Maltose (R11262, EC 3.2.1.1). Catalysed by alpha-amylase: IPI25_00075.
  Succinate <=> Succinyl-CoA. ATP + Succinate + CoA <=> ADP + Orthophosphate + Succinyl-CoA (R00405, EC 6.2.1.5). Catalysed by succinyl-CoA synthetase alpha subunit: sucD (IPI25_11355); succinyl-CoA synthetase beta subunit: sucC (IPI25_11360).
  Succinate <=> Fumarate. Quinone + Succinate <=> Hydroquinone + Fumarate (R02164, EC 1.3.5.1). Catalysed by succinate dehydrogenase iron-sulfur subunit: IPI25_10205; succinate dehydrogenase cytochrome b subunit: sdhC (IPI25_10795).
  Aminofructose 6-phosphate <=> Iminoerythrose 4-phosphate. Aminofructose 6-phosphate + D-Ribose 5-phosphate <=> Iminoerythrose 4-phosphate + Sedoheptulose 7-phosphate (R06590, EC 2.2.1.1). Catalysed by transketolase: tkt, IPI25_07235, IPI25_07240.
  AMP <=> ADP. ATP + AMP <=> 2 ADP (R00127, EC 2.7.4.3). Catalysed by adenylate kinase: IPI25_02615.
  IMP <=> 1-(5'-Phosphoribosyl)-5-formamido-4-imidazolecarboxamide. IMP + H2O <=> 1-(5'-Phosphoribosyl)-5-formamido-4-imidazolecarboxamide (R01127, EC 3.5.4.10). Catalysed by phosphoribosylaminoimidazolecarboxamide formyltransferase / IMP cyclohydrolase: purH (IPI25_01615).
  IMP <=> Xanthosine 5'-phosphate. IMP + NAD+ + H2O <=> Xanthosine 5'-phosphate + NADH + H+ (R01130, EC 1.1.1.205). Catalysed by IMP dehydrogenase: guaB (IPI25_04395).
  Xanthosine 5'-phosphate <=> Xanthine. Xanthosine 5'-phosphate + Diphosphate <=> Xanthine + 5-Phospho-alpha-D-ribose 1-diphosphate (R02142, EC 2.4.2.8). Catalysed by hypoxanthine phosphoribosyltransferase: IPI25_04970.
  Xanthosine 5'-phosphate <=> Xanthosine. Xanthosine 5'-phosphate + H2O <=> Xanthosine + Orthophosphate (R02719, EC 3.1.3.5). Catalysed by 5'/3'-nucleotidase: surE (IPI25_04410).
  L-Asparagine <=> L-Aspartate. ATP + L-Aspartate + L-Glutamine + H2O <=> AMP + Diphosphate + L-Asparagine + L-Glutamate (R00578, EC 6.3.5.4). Catalysed by asparagine synthase (glutamine-hydrolysing): asnB (IPI25_05820), asnB (IPI25_05855).
  5-Phosphoribosylamine <=> 5-Phospho-alpha-D-ribose 1-diphosphate. 5-Phosphoribosylamine + Diphosphate + L-Glutamate <=> L-Glutamine + 5-Phospho-alpha-D-ribose 1-diphosphate + H2O (R01072, EC 2.4.2.14). Catalysed by amidophosphoribosyltransferase: IPI25_03780.
  L-Leucine <=> 4-Methyl-2-oxopentanoate. L-Leucine + H2O + NAD+ <=> 4-Methyl-2-oxopentanoate + Ammonia + NADH + H+ (R01088, EC 1.4.1.9). Catalysed by leucine dehydrogenase: IPI25_03540.
  L-Leucine <=> 4-Methyl-2-oxopentanoate. L-Leucine + 2-Oxoglutarate <=> 4-Methyl-2-oxopentanoate + L-Glutamate (R01090, EC 2.6.1.42). Catalysed by branched-chain amino acid aminotransferase: ilvE, pabC.
  beta-D-Glucose <=> beta-D-Glucose 6-phosphate. ATP + beta-D-Glucose <=> ADP + beta-D-Glucose 6-phosphate (R01600, EC 2.7.1.2). Catalysed by glucokinase: IPI25_11145.
  Apo-[acyl-carrier protein] <=> Acyl-carrier protein. CoA + Apo-[acyl-carrier protein] <=> Adenosine 3',5'-bisphosphate + Acyl-carrier protein (R01625, EC 2.7.8.7). Catalysed by holo-[acyl-carrier protein] synthase: acpS (IPI25_09235).
  alpha-D-Glucose <=> alpha-D-Glucose 6-phosphate. ATP + alpha-D-Glucose <=> ADP + alpha-D-Glucose 6-phosphate (R01786, EC 2.7.1.2). Catalysed by glucokinase: IPI25_11145.
  N-Acetylornithine <=> N-Acetyl-L-glutamate 5-semialdehyde. N-Acetylornithine + 2-Oxoglutarate <=> N-Acetyl-L-glutamate 5-semialdehyde + L-Glutamate (R02283, EC 2.6.1.11). Catalysed by acetylornithine/N-succinyldiaminopimelate aminotransferase: IPI25_13945.
  (S)-3-Hydroxybutanoyl-CoA <=> Crotonoyl-CoA. (S)-3-Hydroxybutanoyl-CoA <=> Crotonoyl-CoA + H2O (R03026, EC 4.2.1.150). Catalysed by short-chain-enoyl-CoA hydratase: IPI25_09105.
  5-Phosphoribosylamine <=> 5'-Phosphoribosylglycinamide. ATP + 5-Phosphoribosylamine + Glycine <=> ADP + Orthophosphate + 5'-Phosphoribosylglycinamide (R04144, EC 6.3.4.13). Catalysed by phosphoribosylamine---glycine ligase: purD (IPI25_12835).
  5'-Phosphoribosylglycinamide <=> 5'-Phosphoribosyl-N-formylglycinamide. 10-Formyltetrahydrofolate + 5'-Phosphoribosylglycinamide <=> Tetrahydrofolate + 5'-Phosphoribosyl-N-formylglycinamide (R04325, EC 2.1.2.2). Catalysed by phosphoribosylglycinamide formyltransferase 1: IPI25_04290.
  5'-Phosphoribosyl-N-formylglycinamide <=> 2-(Formamido)-N1-(5'-phosphoribosyl)acetamidine. ATP + 5'-Phosphoribosyl-N-formylglycinamide + L-Glutamine + H2O <=> ADP + Orthophosphate + 2-(Formamido)-N1-(5'-phosphoribosyl)acetamidine + L-Glutamate (R04463, EC 6.3.5.3). Catalysed by phosphoribosylformylglycinamidine synthase subunit PurQ / glutaminase: purQ; phosphoribosylformylglycinamidine synthase subunit PurSL: purL (IPI25_09965).
  2-(Formamido)-N1-(5'-phosphoribosyl)acetamidine <=> Aminoimidazole ribotide. ATP + 2-(Formamido)-N1-(5'-phosphoribosyl)acetamidine <=> ADP + Orthophosphate + Aminoimidazole ribotide (R04208, EC 6.3.3.1). Catalysed by phosphoribosylformylglycinamidine cyclo-ligase: IPI25_06675.
  5-Carboxyamino-1-(5-phospho-D-ribosyl)imidazole <=> 1-(5-Phospho-D-ribosyl)-5-amino-4-imidazolecarboxylate (R07405, EC 5.4.99.18). Catalysed by 5-(carboxyamino)imidazole ribonucleotide mutase: purE (IPI25_11030).
  1-(5-Phospho-D-ribosyl)-5-amino-4-imidazolecarboxylate <=> 1-(5'-Phosphoribosyl)-5-amino-4-(N-succinocarboxamide)-imidazole. ATP + 1-(5-Phospho-D-ribosyl)-5-amino-4-imidazolecarboxylate + L-Aspartate <=> ADP + Orthophosphate + 1-(5'-Phosphoribosyl)-5-amino-4-(N-succinocarboxamide)-imidazole (R04591, EC 6.3.2.6). Catalysed by phosphoribosylaminoimidazole-succinocarboxamide synthase: IPI25_02395.
  1-(5'-Phosphoribosyl)-5-amino-4-(N-succinocarboxamide)-imidazole <=> 1-(5'-Phosphoribosyl)-5-amino-4-imidazolecarboxamide. 1-(5'-Phosphoribosyl)-5-amino-4-(N-succinocarboxamide)-imidazole <=> Fumarate + 1-(5'-Phosphoribosyl)-5-amino-4-imidazolecarboxamide (R04559, EC 4.3.2.2). Catalysed by adenylosuccinate lyase: IPI25_00940.
  1-(5'-Phosphoribosyl)-5-amino-4-imidazolecarboxamide <=> 1-(5'-Phosphoribosyl)-5-formamido-4-imidazolecarboxamide. 10-Formyltetrahydrofolate + 1-(5'-Phosphoribosyl)-5-amino-4-imidazolecarboxamide <=> Tetrahydrofolate + 1-(5'-Phosphoribosyl)-5-formamido-4-imidazolecarboxamide (R04560, EC 2.1.2.3). Catalysed by phosphoribosylaminoimidazolecarboxamide formyltransferase / IMP cyclohydrolase: purH.
  2-Octaprenyl-6-methoxy-1,4-benzoquinone <=> 2-Octaprenyl-3-methyl-6-methoxy-1,4-benzoquinone. 2-Octaprenyl-6-methoxy-1,4-benzoquinone + S-Adenosyl-L-methionine <=> 2-Octaprenyl-3-methyl-6-methoxy-1,4-benzoquinone + S-Adenosyl-L-homocysteine (R04990). Catalysed by demethylmenaquinone methyltransferase / 2-methoxy-6-polyprenyl-1,4-benzoquinol methylase: ubiE.
  Diplopterol <=> Squalene. Squalene + H2O <=> Diplopterol (R07323, EC 4.2.1.129). Catalysed by squalene-hopene/tetraprenyl-beta-curcumene cyclase: shc (IPI25_11045).
  UDP-glucose <=> alpha,alpha'-Trehalose 6-phosphate. UDP-glucose + alpha-D-Glucose 6-phosphate <=> UDP + alpha,alpha'-Trehalose 6-phosphate (R02737, EC 2.4.1.15). Catalysed by trehalose 6-phosphate synthase: IPI25_06475.
  alpha,alpha'-Trehalose 6-phosphate <=> alpha,alpha-Trehalose. alpha,alpha'-Trehalose 6-phosphate + H2O <=> alpha,alpha-Trehalose + Orthophosphate (R02778, EC 3.1.3.12). Catalysed by trehalose 6-phosphate phosphatase: otsB (IPI25_06465).
  Enzyme N6-(dihydrolipoyl)lysine + NAD+ <=> Enzyme N6-(lipoyl)lysine + NADH + H+ (R07618, EC 1.8.1.4). Catalysed by dihydrolipoyl dehydrogenase: IPI25_05765.

Other genes on the map:
  plsX (IPI25_13600): phosphate acyltransferase PlsX [K03621; EC 2.3.1.274]

The pathway described above: Biosynthesis of secondary metabolites - Candidatus Brocadia sp. Ega_18-Q3-R5-49_MAXAC.112v2
KEGG pathway broc01110

Modules complete in this genome:
  Lysine biosynthesis, DAP aminotransferase pathway, aspartate => lysine (M00527)
  Valine/isoleucine biosynthesis, pyruvate => valine / 2-oxobutanoate => isoleucine (M00019)
  Cysteine biosynthesis, serine => cysteine (M00021)
  Shikimate pathway, phosphoenolpyruvate + erythrose-4P => chorismate (M00022)
  Leucine biosynthesis, 2-oxoisovalerate => 2-oxoisocaproate (M00432)
  Heme biosynthesis, archaea, siroheme => heme (M00847)
  dTDP-L-Rha biosynthesis, Glc-1P => dTDP-L-Rha (M00793)
